Pathway: Folate transport and metabolism - Lactobacillus johnsonii NCC 533
KEGG pathway ljo04981
Organism: Lactobacillus johnsonii NCC 533 (Prokaryotes > Bacteria > Bacilli > Lactobacillus)
Projected from a reference pathway through KEGG orthologs, so not all of it need apply to this organism.
Class: Organismal Systems > Digestive system

Genes:
* LJ_1619: hypothetical protein [K01934; EC 6.3.3.2]
* LJ_1470: dihydrofolate reductase [K00287; EC 1.5.1.3]
* LJ_0263: serine hydroxymethyltransferase [K00600; EC 2.1.2.1]
* LJ_1471: thymidylate synthase [K00560; EC 2.1.1.45]
